Cardiolipin Biosynthesis CL(14:0/16:1(9Z)/18:1(11Z)/22:0) (SMP0096654, PW097677)

Organism: Drosophila melanogaster
Category: Metabolic

Summary:
Cardiolipin (CL) is an important component of the inner mitochondrial membrane where it constitutes about 20% of the total lipid composition. It is essential for the optimal function of numerous enzymes that are involved in mitochondrial energy metabolism (Wikipedia). Cardiolipin biosynthesis occurs mainly in the mitochondria, but there also exists an alternative synthesis route for CDP-diacylglycerol that takes place in the endoplasmic reticulum. This second route may supplement this pathway. All membrane-localized enzymes are coloured dark green in the image. First, dihydroxyacetone phosphate (or glycerone phosphate) from glycolysis is used by the cytosolic enzyme glycerol-3-phosphate dehydrogenase [NAD(+)] to synthesize sn-glycerol 3-phosphate. Second, the mitochondrial outer membrane enzyme glycerol-3-phosphate acyltransferase esterifies an acyl-group to the sn-1 position of sn-glycerol 3-phosphate to form 1-acyl-sn-glycerol 3-phosphate (lysophosphatidic acid or LPA). Third, the enzyme 1-acyl-sn-glycerol-3-phosphate acyltransferase converts LPA into phosphatidic acid (PA or 1,2-diacyl-sn-glycerol 3-phosphate) by esterifying an acyl-group to the sn-2 position of the glycerol backbone. PA is then transferred to the inner mitochondrial membrane to continue cardiolipin synthesis. Fourth, magnesium-dependent phosphatidate cytidylyltransferase catalyzes the conversion of PA into CDP-diacylglycerol. Fifth, CDP-diacylglycerol--glycerol-3-phosphate 3-phosphatidyltransferase synthesizes phosphatidylglycerophosphate (PGP). Sixth, phosphatidylglycerophosphatase and protein-tyrosine phosphatase dephosphorylates PGP to form phosphatidylglycerol (PG). Last, cardiolipin synthase catalyzes the synthesis of cardiolipin by transferring a phosphatidyl group from a second CDP-diacylglycerol to PG. It requires a divalent metal cation cofactor.

Reactions and transport:
1. NADH + Dihydroxyacetone phosphate + Hydrogen Ion => NAD + Glycerol 3-phosphate; catalysed by Glycerol-3-phosphate dehydrogenase [NAD(+)], cytoplasmic (Gpdh)
2. Tetradecanoyl-CoA + Glycerol 3-phosphate => Coenzyme A + LPA(14:0/0:0); catalysed by BcDNA.GH07066 (mino)
3. LPA(14:0/0:0) + Palmitoleyl-CoA => Coenzyme A + PA(14:0/16:1(9Z)); catalysed by 1-acyl-sn-glycerol-3-phosphate acyltransferase (Agpat1)
4. Transport: PA(14:0/16:1(9Z)) [Mitochondrial Outer Membrane] => PA(14:0/16:1(9Z)) [Mitochondrial Inner Membrane]
5. Cytidine triphosphate + PA(14:0/16:1(9Z)) => CDP-DG(14:0/16:1(9Z)) + Pyrophosphate; catalysed by Phosphatidate cytidylyltransferase (CdsA-RA); EC 2.7.7.41
6. CDP-DG(14:0/16:1(9Z)) + Glycerol 3-phosphate => Cytidine monophosphate + PGP(14:0/16:1(9Z)); catalysed by CDP-diacylglycerol--glycerol-3-phosphate 3-phosphatidyltransferase (PL D); EC 2.7.8.5
7. Water + PGP(14:0/16:1(9Z)) => PG(14:0/16:1(9Z)) + Phosphate; catalysed by Phosphatidylglycerophosphatase and protein-tyrosine phosphatase 1 (PTPMT1)
8. CDP-DG(18:1(11Z)/22:0) + PG(14:0/16:1(9Z)) => CL(14:0/16:1(9Z)/18:1(11Z)/22:0) + Cytidine monophosphate; catalysed by Probable cardiolipin synthase (CMP-forming) (CLS)

Linked pathways:
Glycolysis via Dihydroxyacetone phosphate

Proteins:
Phosphatidate cytidylyltransferase (CdsA-RA, B6IDT4); BcDNA.GH07066 (mino, Q9Y137); 1-acyl-sn-glycerol-3-phosphate acyltransferase (Agpat1, Q9VYJ4); Glycerol-3-phosphate dehydrogenase [NAD(+)], cytoplasmic (Gpdh, Q9VML0); CDP-diacylglycerol--glycerol-3-phosphate 3-phosphatidyltransferase (PL D, Q9VE36); Phosphatidylglycerophosphatase and protein-tyrosine phosphatase 1 (PTPMT1, Q9VCI6); Probable cardiolipin synthase (CMP-forming) (CLS, Q9VBN4)

Metabolites:
CDP-DG(14:0/16:1(9Z)); CDP-DG(18:1(11Z)/22:0); CL(14:0/16:1(9Z)/18:1(11Z)/22:0); Coenzyme A; Cytidine monophosphate; Cytidine triphosphate; Dihydroxyacetone phosphate; Glycerol 3-phosphate; Hydrogen Ion; LPA(14:0/0:0); NAD; NADH; PA(14:0/16:1(9Z)); PG(14:0/16:1(9Z)); PGP(14:0/16:1(9Z)); Palmitoleyl-CoA; Phosphate; Pyrophosphate; Tetradecanoyl-CoA; Water